Path2Models BMID000000141014: Valine, leucine and isoleucine biosynthesis
Organism: Enterobacter asburiae (strain LF7a)
24 reactions and 18 genes.
The model assigns no subsystems; reactions are grouped by the KEGG pathway of their KEGG reaction, so a group may be only a fragment of its pathway. Arrows are two-way because the pipeline did not curate directions.

- H2O + citraconate(2-) <-> D-erythro-3-methylmalate(2-) in the intracellular. R03898 (EC 4.2.1.35), encoded by Entas_0673 or Entas_0674.
- NADH(2-) + CO(2) + 2-oxobutanoate <-> D-erythro-3-methylmalate(2-) + NAD(+) in the intracellular. (2R,3S)-3-methylmalate:NAD+ oxidoreductase (EC 1.1.1.85, 1.1.1.n5), encoded by Entas_0675.
- H(+) + NADH(2-) + (2S)-2-isopropyl-3-oxosuccinate(2-) <-> NAD(+) + (2R,3S)-3-isopropylmalate(2-) in the intracellular. 3-Isopropylmalate:NAD+ oxidoreductase (EC 1.1.1.85), encoded by Entas_0675.
- (2R,3S)-3-isopropylmalate(2-) <-> 2-isopropylmaleate(2-) + H2O in the intracellular. 3-Isopropylmalate hydro-lyase (EC 4.2.1.33), encoded by Entas_0673 or Entas_0674.
- (2S)-2-isopropylmalate(2-) <-> 2-isopropylmaleate(2-) + H2O in the intracellular. 2-Isopropylmalate hydro-lyase (EC 4.2.1.33), encoded by Entas_0673 or Entas_0674.
- H(+) + NADH(2-) + NH4(+) + 4-methyl-2-oxopentanoate <-> L-leucine zwitterion + H2O + NAD(+) in the intracellular. L-leucine:NAD+ oxidoreductase (deaminating) (EC 1.4.1.9), encoded by Entas_4300.
- 4-methyl-2-oxopentanoate + L-glutamate <-> L-leucine zwitterion + 2-oxoglutarate in the intracellular. L-Leucine:2-oxoglutarate aminotransferase (EC 2.6.1.42, 2.6.1.6, 2.6.1.67), encoded by Entas_4300.
- 3-methyl-2-oxobutanoate + L-glutamate <-> L-valine zwitterion + 2-oxoglutarate in the intracellular. L-Valine:2-oxoglutarate aminotransferase (EC 2.6.1.42, 2.6.1.6), encoded by Entas_4300 or Entas_0170 or Entas_3006.
- 2-oxoglutarate + L-isoleucine zwitterion <-> (S)-3-methyl-2-oxovalerate + L-glutamate in the intracellular. L-Isoleucine:2-oxoglutarate aminotransferase (EC 2.6.1.42, 2.6.1.67), encoded by Entas_4300.
- H2O + (S)-3-methyl-2-oxovalerate <-> (2R,3R)-2,3-dihydroxy-3-methylpentanoate in the intracellular. (R)-2,3-Dihydroxy-3-methylpentanoate hydro-lyase (EC 4.2.1.9), encoded by Entas_4299.
- H(+) + (R)-3-hydroxy-3-methyl-2-oxopentanoate + NADPH <-> (2R,3R)-2,3-dihydroxy-3-methylpentanoate + NADP(+) in the intracellular. (R)-2,3-Dihydroxy-3-methylpentanoate:NADP+ oxidoreductase (isomerizing) (EC 1.1.1.86), encoded by Entas_4296.
- H(+) + 3-hydroxy-3-methyl-2-oxobutanoate + NADPH <-> NADP(+) + 2,3-dihydroxy-3-methylbutanoate in the intracellular. (R)-2,3-Dihydroxy-3-methylbutanoate:NADP+ oxidoreductase (isomerizing) (EC 1.1.1.86), encoded by Entas_4296.
- 2,3-dihydroxy-3-methylbutanoate <-> H2O + 3-methyl-2-oxobutanoate in the intracellular. 2,3-Dihydroxy-3-methylbutanoate hydro-lyase (EC 4.2.1.9), encoded by Entas_4299.
- H2O + acetyl-CoA(4-) + 3-methyl-2-oxobutanoate <-> H(+) + CoA + (2S)-2-isopropylmalate(2-) in the intracellular. acetyl-CoA:3-methyl-2-oxobutanoate C-acetyltransferase (thioester-hydrolysing, carboxymethyl-forming) (EC 2.3.3.13, 4.1.3.12), encoded by Entas_0676 or Entas_3397.
- 3-methyl-2-oxobutanoate + L-alanine zwitterion <-> L-valine zwitterion + pyruvate in the intracellular. L-Valine:pyruvate aminotransferase (EC 2.6.1.66), encoded by Entas_0170 or Entas_3006 or Entas_4300.
- H(+) + 2-oxobutanoate + pyruvate <-> (S)-2-hydroxy-2-ethyl-3-oxobutanoate + CO(2) in the intracellular. pyruvate:2-oxobutanoate acetaldehydetransferase (decarboxylating) (EC 2.2.1.6, 4.1.3.18), encoded by Entas_0033 or Entas_0034 or Entas_0678 or Entas_0679 or Entas_4301 or Entas_4302.
- (S)-2-hydroxy-2-ethyl-3-oxobutanoate <-> (R)-3-hydroxy-3-methyl-2-oxopentanoate in the intracellular. (S)-2-Aceto-2-hydroxybutanoate:NADP+ oxidoreductase (isomerizing) (EC 1.1.1.86, 5.4.99.3), encoded by Entas_4296.
- H(+) + 2 pyruvate <-> CO(2) + 2-acetyllactate in the intracellular. pyruvate:pyruvate acetaldehydetransferase (decarboxylating) (EC 2.2.1.6, 4.1.3.18), encoded by Entas_0033 or Entas_0034 or Entas_0678 or Entas_0679 or Entas_4301 or Entas_4302.
- 3-hydroxy-3-methyl-2-oxobutanoate <-> 2-acetyllactate in the intracellular. 2-Acetolactate methylmutase (EC 1.1.1.86, 5.4.99.3), encoded by Entas_4296.
- H(+) + (2S)-2-isopropyl-3-oxosuccinate(2-) <-> CO(2) + 4-methyl-2-oxopentanoate in the intracellular. R01652 (EC 1.1.1.85), encoded by Entas_0675.
- H(+) + NADH(2-) + NH4(+) + 3-methyl-2-oxobutanoate <-> L-valine zwitterion + H2O + NAD(+) in the intracellular. L-Valine:NAD+ oxidoreductase(deaminating) (EC 1.4.1.23, 1.4.1.9), encoded by Entas_0170 or Entas_3006 or Entas_4300.
- H2O + L-isoleucine zwitterion + NAD(+) <-> H(+) + NADH(2-) + NH4(+) + (S)-3-methyl-2-oxovalerate in the intracellular. L-Isoleucine:NAD+ oxidoreductase(deaminating) (EC 1.4.1.9), encoded by Entas_4300.
- NH4(+) + 2-oxobutanoate <-> L-threonine zwitterion in the intracellular. L-threonine ammonia-lyase (2-oxobutanoate-forming) (EC 4.3.1.19), encoded by Entas_3792 or Entas_4298.
- H2O + citraconate(2-) <-> D-citramalate(2-) in the intracellular. (R)-2-Methylmalate hydro-lyase (EC 4.2.1.35), encoded by Entas_0673 or Entas_0674.

Genes: Entas_3792, Entas_4298, Entas_4300, Entas_0170, Entas_3006, Entas_0673, Entas_0674, Entas_0675, Entas_4296, Entas_0676, Entas_3397, Entas_4299, Entas_0033, Entas_0034, Entas_0678, Entas_0679, Entas_4301, Entas_4302